A KEGG organism pathway
Organism: Arthrobacter sp. ZXY-2 (Prokaryotes > Bacteria > Actinomycetota > Arthrobacter)
Derived from the reference map by orthology, which does not show that the pathway is active here.

[Reactions]
Anthranilate => Anthraniloyl-CoA. ATP + Anthranilate + CoA <=> AMP + Diphosphate + Anthraniloyl-CoA (R00982, EC 6.2.1.32). Catalysed by 2-aminobenzoate-CoA ligase: abmG (ARZXY2_1967).
Anthraniloyl-CoA => 2-Amino-5-oxocyclohex-1-enecarbonyl-CoA. Anthraniloyl-CoA + Oxygen + 2 NADH + 2 H+ <=> 2-Amino-5-oxocyclohex-1-enecarbonyl-CoA + H2O + 2 NAD+ (R03998, EC 1.14.13.40). Catalysed by anthraniloyl-CoA monooxygenase: ARZXY2_1966.
Anthraniloyl-CoA => 2-Amino-5-oxocyclohex-1-enecarbonyl-CoA. Anthraniloyl-CoA + Oxygen + 2 NADPH + 2 H+ <=> 2-Amino-5-oxocyclohex-1-enecarbonyl-CoA + H2O + 2 NADP+ (R03999, EC 1.14.13.40). Catalysed by anthraniloyl-CoA monooxygenase: ARZXY2_1966.
Benzoyl phosphate => Benzoate. Benzoyl phosphate + H2O <=> Benzoate + Orthophosphate (R01421, EC 3.6.1.7). Catalysed by acylphosphatase: acyP (ARZXY2_2879).
Phenol => Catechol. Phenol + Oxygen + NADPH + H+ <=> Catechol + NADP+ + H2O (R00815, EC 1.14.13.7). Catalysed by phenol 2-monooxygenase (NADPH): ARZXY2_1943.
Crotonoyl-CoA => (S)-3-Hydroxybutanoyl-CoA. (S)-3-Hydroxybutanoyl-CoA <=> Crotonoyl-CoA + H2O (R03026, EC 4.2.1.17). Catalysed by enoyl-CoA hydratase: paaF (ARZXY2_3428).
Benzamide => Benzoate. Benzamide + H2O <=> Benzoate + Ammonia (R05590, EC 3.5.1.4). Catalysed by amidase: amiE (ARZXY2_3815).

The pathway described above: Aminobenzoate degradation - Arthrobacter sp. ZXY-2
KEGG pathway arx00627
Class: Metabolism > Xenobiotics biodegradation and metabolism
